One subsystem of AA4 (Toepfer-Lab/C7-maize-syncom), a genome-scale metabolic model of an organism or community that the file does not name: 3 reactions and 2 genes.
The model file names no subsystems; reactions are grouped by the subsystem or pathway that their identifiers have in BiGG, VMH, KEGG or MetaCyc, so a group may be only a fragment of its pathway.

- R-3-Hydroxybutanoyl-acyl-carrier protein ⇌ But-2-enoyl-[acyl-carrier protein] + H2O in the cytosol. 3R-3-Hydroxybutanoyl-acyl-carrier-protein hydro-lyase, no gene assigned.
- Nicotinamide adenine dinucleotide phosphate + R-3-Hydroxybutanoyl-acyl-carrier protein ⇌ Acetoacetyl-ACP + H+ + Nicotinamide adenine dinucleotide phosphate - reduced in the cytosol. 3R-3-Hydroxybutanoyl-acyl-carrier protein NADP oxidoreductase, encoded by WP_020884521.1.
- H2O + Nicotinamide adenine dinucleotide ⇌ AMP + NMN + 2 H+ in the cytosol. NAD diphosphatase, peroxisomal, encoded by WP_049023107.1.

Subsystem: Lipid Metabolism